A KEGG organism pathway
Organism: Pseudoalteromonas sp. KAN5 (Prokaryotes > Bacteria > other Gammaproteobacteria > Pseudoalteromonas)
Projected from a reference pathway through KEGG orthologs, so not all of it need apply to this organism.
Only part of this genome's gene assignments is listed here.

## Genes
  rpoA (KAN5_31220): DNA-directed RNA polymerase subunit alpha [K03040; EC 2.7.7.6]
  rpoB (KAN5_31470): DNA-directed RNA polymerase subunit beta [K03043; EC 2.7.7.6]
  rpoC (KAN5_31480): DNA-directed RNA polymerase subunit beta' [K03046; EC 2.7.7.6]
  rpoZ (KAN5_33570): DNA-directed RNA polymerase subunit omega [K03060; EC 2.7.7.6]

This pathway is RNA polymerase - Pseudoalteromonas sp. KAN5.
KEGG pathway pska03020
Class: Genetic Information Processing > Transcription
